modelGb7_bin15 (Angione-Lab/XTREAM-WP2-metabolic-modelling), a genome-scale metabolic model of an organism or community that the file does not name: subsystems with one or two reactions
The model file names no subsystems; reactions are grouped by the subsystem or pathway that their identifiers have in BiGG, VMH, KEGG or MetaCyc, so a group may be only a fragment of its pathway.

Pantothenate and CoA biosynthesis
- 2-Dehydropantoate <-> 3-Methyl-2-oxobutanoate + Formaldehyde in the cytosol. 2-dehydropantoate formaldehyde-lyase (3-methyl-2-oxobutanoate-forming) (EC 2.1.2.11, 4.1.2.12), no gene assigned.

Aromatic Acid Breakdown
- 4-Hydroxyphenylacetaldehyde + H2O + NAD+ <-> 4-Hydroxyphenylacetate + 2 H+ + NADH in the cytosol. Aldehyde dehydrogenase  4 hydroxyphenylacetaldehyde  NAD (EC 1.2.1.53), no gene assigned.

Alternate Carbon, Butanediol Metabolism
- R Acetoin + CoA + NAD+ -> Acetaldehyde + Acetyl-CoA + H+ + NADH in the cytosol. Acetoin dehydrogenase, encoded by NODE_80657_length_2174_cov_102_727230.

Thiamine metabolism
- 5-amino-1-(5-phospho-D-ribosyl)imidazole + 2 H+ -> 4-Amino-5-hydroxymethyl-2-methylpyrimidine + Glycolaldehyde + Phosphate in the cytosol. 4 amino 5 hydroxymethyl 2 methylpyrimidine synthetase, encoded by NODE_1664_length_17003_cov_114_972681.
- ATP + Thiamin -> AMP + H+ + Thiamine diphosphate in the cytosol. Thiamine diphosphokinase (EC 2.7.6.2), no gene assigned.

IMP Biosynthesis
- 5-amino-1-(5-phospho-D-ribosyl)imidazole + CO2 <-> 5-amino-1-(5-phospho-D-ribosyl)imidazole-4-carboxylate + H+ in the cytosol. Phosphoribosylaminoimidazole carboxylase (EC 4.1.1.21), encoded by NODE_6988_length_8667_cov_101_055504.

Alanine and Aspartate Metabolism
- 2-Oxoglutarate + L-Alanine <-> L-Glutamate + Pyruvate in the cytosol. L-alanine transaminase (EC 2.6.1.2), encoded by NODE_6202_length_9195_cov_125_592560.
- 2-Oxoglutarate + L-Aspartate <-> L-Glutamate + Oxaloacetate in the cytosol. Aspartate transaminase (EC 2.6.1.1), encoded by NODE_6202_length_9195_cov_125_592560.

Sulfur metabolism
- Aminoacetaldehyde + H2O + NAD+ <-> Glycine + 2 H+ + NADH in the cytosol. Aminoacetaldehyde oxidation, no gene assigned.
- Adenosine 5'-phosphosulfate + Glutaredoxin (reduced) -> AMP + Glutaredoxin (oxidized) + 2 H+ + Sulfite in the cytosol. Adenosine 5  phosphosulfate reductase, no gene assigned.

Ubiquinone and other terpenoid-quinone biosynthesis
- 2-Demethylmenaquinol 8 + S-Adenosyl-L-methionine -> S-Adenosyl-L-homocysteine + 3 H+ + Menaquinone 8 in the cytosol. AMMQLT8_2, no gene assigned.

Cysteine Metabolism
- Cys Gly + H2O -> L-Cysteine + Glycine in the cytosol. Alanyl aminopeptidase (cys-gly) (EC 3.4.11.1, 3.4.11.2, 3.4.11.23, 3.4.13.-, 3.4.13.18), encoded by NODE_32_length_67422_cov_112_027744.
- 5 H+ + 3 NADPH + Sulfite -> 3 H2O + Hydrogen sulfide + 3 NADP+ in the cytosol. Sulfite reductase (NADPH2) (EC 1.8.1.2), encoded by NODE_2530_length_14202_cov_103_856648.

Histidine metabolism
- L-Aspartate + CO2 + Ammonium <-> N-Carbamoyl-L-aspartate + H2O + 2 H+ in the cytosol. ASLP, no gene assigned.
- ATP + Alpha-D-Ribose 5-phosphate <-> AMP + H+ + 5-Phospho-alpha-D-ribose 1-diphosphate in the cytosol. Phosphoribosylpyrophosphate synthetase (EC 2.7.6.1), no gene assigned.

Glycine, serine and threonine metabolism
- Betaine aldehyde + FAD + H2O -> FADH2 + Glycine betaine + H+ in the cytosol. BEF, no gene assigned.

Aromatic Compound degradation
- CoA + 4 H+ + O-Succinylbenzoyl-CoA <-> Benzoyl-CoA + Succinyl-CoA in the cytosol. Benzoylsuccinyl-CoA thiolase, no gene assigned.
- Benzoate + 4 H+ + Succinyl-CoA <-> Benzoyl-CoA + Succinate in the cytosol. Succinyl:benzoate CoA transferase, no gene assigned.

Alternate Carbon and Nitrogen source, Nucleotide Metabolism
- 3-Ureidoisobutyrate + H2O + 2 H+ -> L-3-Amino-isobutanoate + CO2 + Ammonium in the cytosol. Beta ureidopropionase, no gene assigned.

Phenylalanine, tyrosine and tryptophan biosynthesis
- 3-(4-Hydroxyphenyl)pyruvate + H+ <-> 4-Hydroxyphenylacetaldehyde + CO2 in the cytosol. C4HP, no gene assigned.

Secondary transporters
- Calcium [cytosol] + Sodium [extracellular space] <-> Calcium [extracellular space] + Sodium [cytosol]. CAt6, no gene assigned.

Other Amino Acid Metabolism
- Choline + NAD+ -> Betaine aldehyde + H+ + NADH in the cytosol. Choline dehydrogenase (EC 1.1.1.1), encoded by NODE_174035_length_1301_cov_99_833868.

Alternate Carbon and Nitrogen source, Amines and Polyamines Metabolism
- Choline sulfate + H2O -> Choline + H+ + Sulfate in the cytosol. CHOLINE-SULFATASE-RXN (EC 3.1.6.6), encoded by NODE_45271_length_3097_cov_161_521368.

Energy Metabolism
- 2 Ferrocytochrome C [cytosol] + 4 H+ [cytosol] + 0.5 O2 [cytosol] -> 2 Ferricytochrome c [cytosol] + H2O [cytosol] + 2 H+ [periplasm]. Cytochrome-c oxidase (2 protons translocated) periplasm (EC 1.9.3.1), no gene assigned.
- 2 Ferricytochrome c [cytosol] + H+ [cytosol] + Menaquinol 8 [cytosol] -> 2 Ferrocytochrome C [cytosol] + 3 H+ [periplasm] + Menaquinone 8 [cytosol]. Menaquinone cytochrome oxidoreductase (periplasmic) 3 proton translocated / 2e-, encoded by NODE_3620_length_12006_cov_135_493097.

Pyrimidine catabolism
- 5,6-Dihydrothymine + H2O -> 3-Ureidoisobutyrate + H+ in the cytosol. Dihydropyrimidinase (dihydrothymine) (EC 3.5.2.2), encoded by NODE_12872_length_6297_cov_111_280839 or NODE_30649_length_3891_cov_104_922576.
- 5,6-Dihydrothymine + NADP+ <-> H+ + NADPH + Thymine in the cytosol. Dihydrothymin dehydrogenase (NADP) (EC 1.3.1.2), no gene assigned.

Formaldehyde Metabolism
- 2 Formaldehyde + H2O -> Formate + H+ + Methanol in the cytosol. Formaldehyde dismutase, no gene assigned.

Iron uptake and metabolism
- Iron (Fe3+) + Pyoverdine P putida specific <-> Ferrypyoverdine P putida KT2440 specific in the extracellular space. Ferripyoverdine complex formation  P putida KT2440 specific, spontaneous (no gene).

Photosynthesis
- 2 Reduced ferredoxin + H+ + NADP+ <-> 2 Oxidized ferredoxin + NADPH in the cytosol. Ferredoxin---NADP+ reductase (EC 1.18.1.2), no gene assigned.

Transport of unknown mechanism
- Fumarate [extracellular space] <-> Fumarate [cytosol]. Fumarate transport via diffusion (reversible), no gene assigned.
- Thiamin [extracellular space] <-> Thiamin [cytosol]. Thiamine transprot (passive - red blood cell), no gene assigned.

Galactose metabolism
- Alpha-D-Galactose 1-phosphate + H+ + UTP <-> Diphosphate + UDPgalactose in the cytosol. Galactose 1 phosphate uridylyltransferase (EC 2.7.7.10, 2.7.7.64), encoded by NODE_318_length_34751_cov_112_577905.

Fatty Acid Degradation
- (S)-3-Hydroxybutanoyl-CoA + 4 H+ -> Crotonyl-CoA + H2O in the cytosol. HBCH, no gene assigned.

Cholesterol metabolism
- Acetoacetyl-CoA + Acetyl-CoA + H2O -> CoA + H+ + Hydroxymethylglutaryl CoA in the cytosol. Hydroxymethylglutaryl CoA synthase (EC 2.3.3.10), no gene assigned.

Vitamins and Cofactor Biosynthesis
- 4-Amino-5-hydroxymethyl-2-methylpyrimidine + UTP -> 4-Amino-2-methyl-5-phosphomethylpyrimidine + H+ + UDP in the cytosol. Hydroxymethylpyrimidine kinase (UTP), no gene assigned.

Amino acid metabolism: Valine, Leucine and Isoleucine biosynthesis
- (S)-2-Aceto-2-hydroxybutanoate -> (R)-3-Hydroxy-3-methyl-2-oxopentanoate in the cytosol. Ketol-acid reductoisomerase, no gene assigned.
- (R)-3-Hydroxy-3-methyl-2-oxopentanoate + H+ + NADPH -> (R)-2,3-Dihydroxy-3-methylpentanoate + NADP+ in the cytosol. Ketol-acid reductoisomerase, (R)-2,3-Dihydroxy-3-methylpentanoate forming, no gene assigned.

Amino acids and related molecules
- ATP + 2 Glycine -> ADP + Glycylglycine + H+ + Phosphate in the cytosol. L amino acid ligase  L glycine L glycine, no gene assigned.

ATP-driven transport
- ATP [cytosol] + H2O [cytosol] + L-Lysine [extracellular space] -> ADP [cytosol] + H+ [cytosol] + L-Lysine [cytosol] + Phosphate [cytosol]. L-lysine transport via ABC system (EC 3.6.3.21), no gene assigned.

Fructose and mannose metabolism
- GTP + H+ + D-Mannose 1-phosphate -> GDP-D-mannose + Diphosphate in the cytosol. Mannose 1 phosphate guanylyltransferase (EC 2.7.7.13), encoded by NODE_318_length_34751_cov_112_577905.

Lipid Metabolism
- H2O + NAD+ <-> AMP + NMN + 2 H+ in the cytosol. NAD diphosphatase, peroxisomal, no gene assigned.

Nicotinate and nicotinamide metabolism
- H+ + Nicotinate + 5-Phospho-alpha-D-ribose 1-diphosphate <-> Nicotinate D-ribonucleotide + Diphosphate in the cytosol. NAPRTase (rev) (EC 2.4.2.11), no gene assigned.

Other
- H+ + Ammonia <-> Ammonium in the cytosol. Ammomnium proton dissociation, spontaneous (no gene).

NAD Metabolism
- H2O + NMN -> Phosphate + N Ribosylnicotinamide in the cytosol. Nicotinamide ribonucleotide phosphohydrolase (EC 3.1.3.-, 3.1.3.5), encoded by NODE_109500_length_1788_cov_102_296595.
- H2O + Nicotinate D-ribonucleotide -> Nicotinate D-ribonucleoside + Phosphate in the cytosol. 5'-nucleotidase (EC 3.1.3.-, 3.1.3.5), encoded by NODE_109500_length_1788_cov_102_296595.

Cofactor and Prosthetic Group Metabolism
- Nicotinate D-ribonucleoside + Phosphate <-> Nicotinate + Alpha-D-Ribose 1-phosphate + H+ in the cytosol. Nucleotide phosphatase, no gene assigned.

Tyrosine, Tryptophan, and Phenylalanine Metabolism
- 2-Oxoglutarate + L-Phenylalanine <-> L-Glutamate + Phenylpyruvate in the cytosol. Phenylalanine transaminase (EC 2.6.1.1, 2.6.1.5, 2.6.1.57, 2.6.1.9), encoded by NODE_1029_length_21401_cov_118_737609 or NODE_6202_length_9195_cov_125_592560.
- 2-Oxoglutarate + L-Tyrosine <-> 3-(4-Hydroxyphenyl)pyruvate + L-Glutamate in the cytosol. Tyrosine transaminase (EC 2.6.1.1, 2.6.1.5, 2.6.1.57, 2.6.1.9), encoded by NODE_1029_length_21401_cov_118_737609 or NODE_6202_length_9195_cov_125_592560.

Inorganic polyphosphates metabolism
- 47 GDP + Polyphosphate 50 -> 47 GTP + Inorganic triphosphate in the cytosol. Polyphosphate utilization  GDP dependent, no gene assigned.
- 47 ATP + Inorganic triphosphate <-> 47 ADP + Polyphosphate 50 in the cytosol. Polyphosphate kinase  PolyP synthesis, no gene assigned.

Translation
- Alpha-D-Ribose 5-phosphate + Uracil -> H2O + Pseudouridine 5 phosphate in the cytosol. Pseudouridylate synthase, no gene assigned.

PEP-dependent transporter
- H2O [cytosol] + Phosphoenolpyruvate [cytosol] + UDP-N-acetyl-3-O-(1-carboxyvinyl)-D-glucosamine [extracellular space] -> 3 H+ [cytosol] + Phosphate [cytosol] + Pyruvate [cytosol] + UDP-N-acetyl-3-O-(1-carboxyvinyl)-D-glucosamine [cytosol]. UACCpts, no gene assigned.

Aminosugar metabolism
- H2O + UDP-N-acetyl-D-glucosamine <-> N-Acetyl-D-mannosamine + H+ + UDP in the cytosol. UDP-N-acetyl-D-glucosamine 2-epimerase (Hydrolysis) (EC 3.2.1.183, 5.1.3.14, 5.1.3.7), no gene assigned.

Amino sugar and nucleotide sugar metabolism
- H+ + NADH + UDP-N-acetyl-3-O-(1-carboxyvinyl)-D-glucosamine -> NAD+ + UDP-N-acetylmuramate in the cytosol. UAGHD, no gene assigned.

UREA CYCLE
- H2O + 2 H+ + Urea -> CO2 + 2 Ammonium in the cytosol. Urease (EC 3.5.1.5), encoded by NODE_230069_length_1060_cov_119_141294 or NODE_75811_length_2260_cov_106_796372 or NODE_8150_length_7970_cov_97_300442 or (NODE_230069_length_1060_cov_119_141294 and NODE_8150_length_7970_cov_97_300442).

Heavy Metal Tolerance
- H+ [periplasm] + Zinc [cytosol] -> H+ [cytosol] + Zinc [extracellular space]. Zinc  Zn2  transport out via proton antiport  cytosolexternal, no gene assigned.

Channel-type facilitator
- Zinc [extracellular space] -> Zinc [cytosol]. Cation Diffusion Facilitator (Cdf) Tcdb:2.A.4.2.3, encoded by NODE_105890_length_1828_cov_80_730400.

Biomass and maintenance functions
- ATP + H2O -> ADP + H+ + Phosphate in the cytosol. ATP maintenance requirement (EC 3.6.1.15, 3.6.1.3, 3.6.1.5), no gene assigned.